L-lysine biosynthesis III in Lactiplantibacillus plantarum WCFS1
Subsystem of LPL_RA7 (Devlin-Moyer/macaw), a genome-scale metabolic model of Lactiplantibacillus plantarum WCFS1. It holds 5 reactions and 8 genes.

1. aspartate semialdehyde dehydrogenase;aspartate-semialdehyde dehydrogenase;aspartate-beta-semialdehyde dehydrogenase (ASPARTATE-SEMIALDEHYDE-DEHYDROGENASE-RXN), EC 1.2.1.11
   L-aspartate-semialdehyde + NADP+ + phosphate <=> L-aspartyl-4-phosphate + NADPH + H+  (system)
   Genes: lp_1346 or lp_2570

2. aspartate kinase;aspartokinase (ASPARTATEKIN-RXN), EC 2.7.2.4
   ATP + L-aspartate <=> ADP + L-aspartyl-4-phosphate  (system)
   Genes: lp_0979 or lp_2308

3. diaminopimelate decarboxylase (DIAMINOPIMDECARB-RXN), EC 4.1.1.20
   meso-diaminopimelate + H+ => CO2 + L-lysine  (system)
   Genes: lp_1713

4. 4-hydroxy-tetrahydrodipicolinate synthase (DIHYDRODIPICSYN-RXN), EC 4.3.3.7
   L-aspartate-semialdehyde + pyruvate => (2S,4S)-4-hydroxy-2,3,4,5-tetrahydrodipicolinate + H+ + H2O  (system)
   Genes: lp_2123 or lp_2685
   Evidence: PMID 20503968

5. 4-hydroxy-tetrahydrodipicolinate reductase (RXN-14014), EC 1.17.1.8
   (2S,4S)-4-hydroxy-2,3,4,5-tetrahydrodipicolinate + NADPH + H+ => (S)-2,3,4,5-tetrahydrodipicolinate + NADP+ + H2O  (system)
   Genes: lp_1874
   Evidence: PMID 4378965